Cardiolipin Biosynthesis CL(8:0/i-16:0/i-17:0/25:0) (SMP0438286)

Organism: Homo sapiens
Category: Metabolite Pathway / Metabolic

Summary:
Cardiolipin (CL) is an important component of the inner mitochondrial membrane where it constitutes about 20% of the total lipid composition. It is essential for the optimal function of numerous enzymes that are involved in mitochondrial energy metabolism (Wikipedia). Cardiolipin biosynthesis occurs mainly in the mitochondria, but there also exists an alternative synthesis route for CDP-diacylglycerol that takes place in the endoplasmic reticulum. This second route may supplement this pathway. All membrane-localized enzymes are coloured dark green in the image. First, dihydroxyacetone phosphate (or glycerone phosphate) from glycolysis is used by the cytosolic enzyme glycerol-3-phosphate dehydrogenase [NAD(+)] to synthesize sn-glycerol 3-phosphate. Second, the mitochondrial outer membrane enzyme glycerol-3-phosphate acyltransferase esterifies an acyl-group to the sn-1 position of sn-glycerol 3-phosphate to form 1-acyl-sn-glycerol 3-phosphate (lysophosphatidic acid or LPA). Third, the enzyme 1-acyl-sn-glycerol-3-phosphate acyltransferase converts LPA into phosphatidic acid (PA or 1,2-diacyl-sn-glycerol 3-phosphate) by esterifying an acyl-group to the sn-2 position of the glycerol backbone. PA is then transferred to the inner mitochondrial membrane to continue cardiolipin synthesis. Fourth, magnesium-dependent phosphatidate cytidylyltransferase catalyzes the conversion of PA into CDP-diacylglycerol. Fifth, CDP-diacylglycerol--glycerol-3-phosphate 3-phosphatidyltransferase synthesizes phosphatidylglycerophosphate (PGP). Sixth, phosphatidylglycerophosphatase and protein-tyrosine phosphatase dephosphorylates PGP to form phosphatidylglycerol (PG). Last, cardiolipin synthase catalyzes the synthesis of cardiolipin by transferring a phosphatidyl group from a second CDP-diacylglycerol to PG. It requires a divalent metal cation cofactor.

References:
PMID 16678169, PMID 21173190, PMID 18238778, PMID 24549054, PMID 7772607, PMID 14702039, PMID 17974005